One subsystem of KBase model GCF_000307105.1, a genome-scale metabolic model of Desulfobacula toluolica Tol2: 4 reactions and 5 genes.
The model file names no subsystems; reactions are grouped by the subsystem or pathway that their identifiers have in BiGG, VMH, KEGG or MetaCyc, so a group may be only a fragment of its pathway.

1. 2-phenylacetamide amidohydrolase, EC 3.5.1.4
   H2O + H+ + 2-Phenylacetamide <=> NH3 + PACT  (cytosol)
   Genes: TOL2_RS09795

2. acetaldehyde:NAD+ oxidoreductase (CoA-acetylating), EC 1.2.1.10
   NAD + CoA + Acetaldehyde <=> NADH + Acetyl-CoA + H+  (cytosol)
   Genes: TOL2_RS15055

3. (S)-3-hydroxyacyl-CoA:NAD+ oxidoreductase, EC 1.1.1.157, 1.1.1.35
   NAD + 4 H+ + (3S)-3-Hydroxyadipyl-CoA <=> NADH + 3-Oxoadipyl-CoA  (cytosol)
   Genes: TOL2_RS00960

4. L-Phenylalanine:2-oxoglutarate aminotransferase, EC 2.6.1.1, 2.6.1.5, 2.6.1.57
   2-Oxoglutarate + L-Phenylalanine <=> L-Glutamate + Phenylpyruvate  (cytosol)
   Genes: TOL2_RS08135 or TOL2_RS16805

Genes: TOL2_RS09795, TOL2_RS15055, TOL2_RS00960, TOL2_RS08135, TOL2_RS16805

Subsystem: Phenylalanine metabolism